A KEGG organism pathway
Organism: Escherichia coli O81 ED1a (commensal) (Prokaryotes > Bacteria > Enterobacteria > Escherichia)
Derived from the reference map by orthology, which does not show that the pathway is active here.

Reaction sequence 1
1) Ascorbate => L-Ascorbate 6-phosphate. Protein N(pi)-phospho-L-histidine + Ascorbate <=> Protein histidine + L-Ascorbate 6-phosphate (R07671, EC 2.7.1.194). Catalysed by ascorbate PTS system EIIA or EIIAB component: ulaC (ECED1_4982); ascorbate PTS system EIIB component: ulaB (ECED1_4981); ascorbate PTS system EIIC component: ulaA (ECED1_4980).
2) L-Ascorbate 6-phosphate => 3-Dehydro-L-gulonate 6-phosphate. L-Ascorbate 6-phosphate + H2O <=> 3-Dehydro-L-gulonate 6-phosphate (R07677, EC 3.1.1.-). Catalysed by L-ascorbate 6-phosphate lactonase: ulaG (ECED1_4979).
3) 3-Dehydro-L-gulonate 6-phosphate => L-Xylulose 5-phosphate. 3-Dehydro-L-gulonate 6-phosphate + H+ <=> L-Xylulose 5-phosphate + CO2 (R07125, EC 4.1.1.85). Catalysed by 3-dehydro-L-gulonate-6-phosphate decarboxylase: sgbH (ECED1_4270), ulaD (ECED1_4983).
4) L-Xylulose 5-phosphate => L-Ribulose 5-phosphate. L-Ribulose 5-phosphate <=> L-Xylulose 5-phosphate (R03244, EC 5.1.3.22). Catalysed by L-ribulose-5-phosphate 3-epimerase: sgbU (ECED1_4271), ulaE (ECED1_5047).
5) L-Ribulose 5-phosphate <=> D-Xylulose 5-phosphate (R05850, EC 5.1.3.4). Catalysed by L-ribulose-5-phosphate 4-epimerase: araD (ECED1_0060), sgbE (ECED1_4272), ulaF (ECED1_5048).

Further reactions
  UDP-glucose => UDP-glucuronate. UDP-glucose + H2O + 2 NAD+ <=> UDP-glucuronate + 2 NADH + 2 H+ (R00286, EC 1.1.1.22). Catalysed by UDPglucose 6-dehydrogenase: ugd (ECED1_2377).
  beta-D-Glucuronoside => D-Glucuronate. H2O + beta-D-Glucuronoside <=> D-Glucuronate + Alcohol (R01478, EC 3.2.1.31). Catalysed by beta-glucuronidase: uidA (ECED1_1816).
  D-Glucarate <=> 5-Dehydro-4-deoxy-D-glucarate. D-Glucarate <=> 5-Dehydro-4-deoxy-D-glucarate + H2O (R02752, EC 4.2.1.40). Catalysed by glucarate dehydratase: gudD (ECED1_3240).
  5-Dehydro-4-deoxy-D-glucarate <=> 2-Hydroxy-3-oxopropanoate + Pyruvate. 5-Dehydro-4-deoxy-D-glucarate <=> Pyruvate + 2-Hydroxy-3-oxopropanoate (R02754, EC 4.1.2.20). Catalysed by 2-dehydro-3-deoxyglucarate aldolase: garL (ECED1_3787).
  2-Hydroxy-3-oxopropanoate + Pyruvate <=> 2-Dehydro-3-deoxy-D-glucarate (R03277, EC 4.1.2.20). Catalysed by 2-dehydro-3-deoxyglucarate aldolase: garL.
  D-Glucarate <=> 2-Dehydro-3-deoxy-D-glucarate. D-Glucarate <=> 2-Dehydro-3-deoxy-D-glucarate + H2O (R08056, EC 4.2.1.40). Catalysed by glucarate dehydratase: gudD.
  L-Galactonate => D-Tagaturonate. L-Galactonate + NAD+ <=> D-Tagaturonate + NADH + H+ (R12146, EC 1.1.1.414). Catalysed by L-galactonate 5-dehydrogenase: yjjN (ECED1_5226).
  3-Dehydro-L-gulonate <=> (4R,5S)-4,5,6-Trihydroxy-2,3-dioxohexanoate. 3-Dehydro-L-gulonate + NAD+ <=> (4R,5S)-4,5,6-Trihydroxy-2,3-dioxohexanoate + NADH + H+ (R02637, EC 1.1.1.130). Catalysed by 3-dehydro-L-gulonate 2-dehydrogenase: yiaK (ECED1_4263).
  3-Dehydro-L-gulonate <=> (4R,5S)-4,5,6-Trihydroxy-2,3-dioxohexanoate. 3-Dehydro-L-gulonate + NADP+ <=> (4R,5S)-4,5,6-Trihydroxy-2,3-dioxohexanoate + NADPH + H+ (R02639, EC 1.1.1.130). Catalysed by 3-dehydro-L-gulonate 2-dehydrogenase: yiaK.
  D-Galactarate <=> 5-Dehydro-4-deoxy-D-glucarate. D-Galactarate <=> 5-Dehydro-4-deoxy-D-glucarate + H2O (R05608, EC 4.2.1.42). Catalysed by galactarate dehydratase: garD (ECED1_3790).
  3-Dehydro-L-gulonate => 3-Dehydro-L-gulonate 6-phosphate. 3-Dehydro-L-gulonate + ATP <=> 3-Dehydro-L-gulonate 6-phosphate + ADP (R07127, EC 2.7.1.53). Catalysed by L-xylulokinase: lyxK (ECED1_4269).

This pathway is Ascorbate and aldarate metabolism - Escherichia coli O81 ED1a (commensal).
KEGG pathway ecq00053
Class: Metabolism > Carbohydrate metabolism

Modules complete in this genome
  Ascorbate degradation, ascorbate => D-xylulose-5P (M00550)
